Path2Models BMID000000141302: genome-scale metabolic model of Corynebacterium variabile (strain DSM 44702 / JCM 12073 / NCIMB 30131)
Generated automatically from KEGG and MetaCyc with the SuBliMinaL Toolbox for the Path2Models project (PMID 24180668). The file also holds 1610 placeholder transport steps without genes, one for each metabolite, which are not listed.

The model has 1625 reactions, 3160 metabolites and 1242 genes. Metabolites by compartment: intracellular 1564, extracellular 1563, biomass 33.
The model assigns no subsystems; reactions are grouped by the KEGG pathway of their KEGG reaction, so a group may be only a fragment of its pathway. Arrows are two-way because the pipeline did not curate directions.

Subsystems (reactions, genes):
- Reactions with no subsystem: 627, 421
- Purine metabolism: 83, 107
- Pyrimidine metabolism: 52, 75
- Fatty acid biosynthesis: 44, 25
- Arginine and proline metabolism: 41, 57
- Glycolysis / Gluconeogenesis: 39, 59
- Pyruvate metabolism: 39, 64
- Fatty acid degradation: 33, 42
- Cysteine and methionine metabolism: 33, 48
- Alanine, aspartate and glutamate metabolism: 31, 64
- Glycine, serine and threonine metabolism: 29, 52
- Phenylalanine, tyrosine and tryptophan biosynthesis: 29, 36
- Butanoate metabolism: 27, 56
- One carbon pool by folate: 27, 28
- Amino sugar and nucleotide sugar metabolism: 26, 38
- Aminoacyl-tRNA biosynthesis: 26, 47
- Carbon fixation pathways in prokaryotes: 25, 56
- Folate biosynthesis: 25, 20
- Valine, leucine and isoleucine biosynthesis: 24, 21
- Methane metabolism: 23, 48
- Citrate cycle (TCA cycle): 23, 32
- Valine, leucine and isoleucine degradation: 22, 27
- Terpenoid backbone biosynthesis: 22, 29
- Starch and sucrose metabolism: 21, 24
- Porphyrin and chlorophyll metabolism: 21, 34
- Pentose phosphate pathway: 20, 31
- Fatty acid elongation: 20, 17
- Pantothenate and CoA biosynthesis: 20, 32
- Carbon fixation in photosynthetic organisms: 19, 29
- Vitamin B6 metabolism: 19, 11
- Glyoxylate and dicarboxylate metabolism: 18, 37
- Propanoate metabolism: 18, 30
- Phenylalanine metabolism: 17, 25
- Nicotinate and nicotinamide metabolism: 17, 18
- Galactose metabolism: 16, 14
- Ubiquinone and other terpenoid-quinone biosynthesis: 16, 19
- Lysine biosynthesis: 16, 23
- Fructose and mannose metabolism: 15, 21
- Nitrogen metabolism: 15, 22
- Peptidoglycan biosynthesis: 15, 20
- Sulfur metabolism: 14, 23
- Biosynthesis of unsaturated fatty acids: 13, 10
- Tyrosine metabolism: 12, 24
- Glycerolipid metabolism: 12, 23
- Glycerophospholipid metabolism: 12, 15
- Riboflavin metabolism: 12, 13
- Histidine metabolism: 11, 20
- Thiamine metabolism: 11, 17
- Tryptophan metabolism: 10, 20
- Aminobenzoate degradation: 10, 14
- Biotin metabolism: 10, 11
- Benzoate degradation: 9, 18
- Selenocompound metabolism: 9, 13
- Glutathione metabolism: 8, 12
- Lysine degradation: 8, 18
- Cyanoamino acid metabolism: 8, 7
- beta-Alanine metabolism: 8, 16
- Taurine and hypotaurine metabolism: 8, 15
- Inositol phosphate metabolism: 7, 9
- D-Glutamine and D-glutamate metabolism: 7, 19
- Geraniol degradation: 7, 4
- Streptomycin biosynthesis: 7, 12
- alpha-Linolenic acid metabolism: 7, 5
- Lipoic acid metabolism: 6, 4
- Steroid degradation: 6, 1
- C5-Branched dibasic acid metabolism: 5, 10
- Styrene degradation: 5, 3
- Carotenoid biosynthesis: 5, 1
- Phenylpropanoid biosynthesis: 5, 2
- Pentose and glucuronate interconversions: 4, 8
- Polyketide sugar unit biosynthesis: 4, 7
- Synthesis and degradation of ketone bodies: 3, 10
- Biosynthesis of siderophore group nonribosomal peptides: 3, 9
- Atrazine degradation: 3, 9
- Glucosinolate biosynthesis: 3, 3
- Butirosin and neomycin biosynthesis: 3, 4
- Retinol metabolism: 3, 7
- Xylene degradation: 3, 0
- Novobiocin biosynthesis: 2, 4
- Isoquinoline alkaloid biosynthesis: 2, 2
- Tropane, piperidine and pyridine alkaloid biosynthesis: 2, 7
- Caprolactam degradation: 2, 7
- Polycyclic aromatic hydrocarbon degradation: 2, 5
- Arachidonic acid metabolism: 2, 1
- Chloroalkane and chloroalkene degradation: 2, 2
- Naphthalene degradation: 2, 2
- Limonene and pinene degradation: 2, 3
- Ascorbate and aldarate metabolism: 1, 3
- Benzoxazinoid biosynthesis: 1, 3
- Biosynthesis of vancomycin group antibiotics: 1, 2
- D-Alanine metabolism: 1, 2
- Biosynthesis of type II polyketide products: 1, 1
- Tetracycline biosynthesis: 1, 4
- Aflatoxin biosynthesis: 1, 4
- Ether lipid metabolism: 1, 1
- Linoleic acid metabolism: 1, 1
- Zeatin biosynthesis: 1, 1
- Lipopolysaccharide biosynthesis: 1, 1
- N-Glycan biosynthesis: 1, 1
- Phosphonate and phosphinate metabolism: 1, 2
- Biosynthesis of ansamycins: 1, 1
- Toluene degradation: 1, 1
- Dioxin degradation: 1, 0

Biomass reaction BIOMASS_REACTION: glycine + L-tyrosine zwitterion + L-aspartate(1-) + L-lysinium(1+) + L-threonine zwitterion + L-isoleucine zwitterion + L-leucine zwitterion + L-valine zwitterion + L-argininium(1+) + L-asparagine zwitterion + glutamate(1-) + L-glutamine zwitterion + L-proline + L-histidine zwitterion + L-alanine zwitterion + L-serine + L-cysteine zwitterion + L-methionine zwitterion + L-phenylalanine + L-tryptophan zwitterion + AMP + GMP(3-) + CMP + UMP(2-) + dAMP + dGMP(2-) + dCMP(2-) + dTMP + glycogen + ATP => ADP + phosphate + biomass